Alternate Carbon Metabolism in an organism or community that the file does not name
Subsystem of E. coli iJR904 (bioasp/meneco-pp), a genome-scale metabolic model of an organism or community that the file does not name. It holds 162 reactions.
The model file names no subsystems; reactions are grouped by the subsystem or pathway that their identifiers have in BiGG, VMH, KEGG or MetaCyc, so a group may be only a fragment of its pathway.

1. 2-dehydro-D-gluconate reductase (NADH) (2DGLCNRx)
   2-Dehydro-D-gluconate + H+ + NADH → D-Gluconate + NAD+  (cytosol)

2. 5-dehydro-D-gluconate reductase (5DGLCNR), EC 1.1.1, 1.1.1.69
   5-Dehydro-D-gluconate + H+ + NADPH ⇌ NADP+ + D-Gluconate  (cytosol)

3. 3-hydroxycinnamate hydroxylase (3HCINNMH), EC 1.14.13.127
   3-hydroxycinnamic acid + H+ + NADH + O2 → 2,3-dihydroxicinnamic acid + H2O + NAD+  (cytosol)

4. 2,3-dihydroxycinnamate 1,2-dioxygenase (DHCINDO), EC 1.13.11.16
   2,3-dihydroxicinnamic acid + O2 → H+ + 2-hydroxy-6-ketononatrienedioate  (cytosol)

5. 2-hydroxy-6-ketononotrienedioate hydrolase (HKNTDH), EC 3.7.1.14
   H2O + 2-hydroxy-6-ketononatrienedioate → H+ + 2-Oxopent-4-enoate + Fumarate  (cytosol)

6. 2-oxopent-4-enoate hydratase (OP4ENH), EC 4.2.1.80
   H2O + 2-Oxopent-4-enoate → 4-Hydroxy-2-oxopentanoate  (cytosol)

7. 4-hydroxy-2-oxopentanoate aldolase (HOPNTAL), EC 4.1.2, 4.1.2.n4, 4.1.3.39
   4-Hydroxy-2-oxopentanoate → Pyruvate + Acetaldehyde  (cytosol)

8. Aldehyde dehydrogenase (acetaldehyde, NAD) (ALDD2x), EC 1.2.1.3, 1.2.1.5
   Acetaldehyde + H2O + NAD+ → Acetate + 2 H+ + NADH  (cytosol)

9. Aldehyde dehydrogenase (acetaldehyde, NADP) (ALDD2y), EC 1.2.1.-, 1.2.1.4, 1.2.1.5
   Acetaldehyde + H2O + NADP+ → Acetate + 2 H+ + NADPH  (cytosol)

10. 2-dehydro-3-deoxy-6-phosphogalactonate aldolase (DDPGALA), EC 4.1.2.21, 4.1.2.55
   2-Dehydro-3-deoxy-D-galactonate 6-phosphate ⇌ Pyruvate + Glyceraldehyde 3-phosphate  (cytosol)

11. Tagatose-bisphosphate aldolase (TGBPA), EC 4.1.2.40
   tagdp-D ⇌ Glyceraldehyde 3-phosphate + Dihydroxyacetone phosphate  (cytosol)

12. L-fuculose 1-phosphate aldolase (FCLPA), EC 4.1.2.17
   L-Fuculose 1-phosphate ⇌ lald-L + Dihydroxyacetone phosphate  (cytosol)

13. Glycerol-3-phosphate dehydrogenase (NADP) (G3PD2), EC 1.1.1.94
   Glycerol 3-phosphate + NADP+ ⇌ H+ + NADPH + Dihydroxyacetone phosphate  (cytosol)

14. Rhamnulose-1-phosphate aldolase (RMPA), EC 4.1.2.19
   L-Rhamnulose 1-phosphate ⇌ lald-L + Dihydroxyacetone phosphate  (cytosol)

15. Lactaldehyde dehydrogenase (LCADi), EC 1.2.1.22
   H2O + lald-L + NAD+ → 2 H+ + lac-L + NADH  (cytosol)

16. Lacaldehyde reductase (S-propane-1,2-diol forming) (LCARS), EC 1.1.1.77
   H+ + lald-L + NADH ⇌ (S)-Propane-1,2-diol + NAD+  (cytosol)

17. Methylisocitrate lyase (MCITL2), EC 4.1.3.30
   Methylisocitrate ⇌ Pyruvate + Succinate  (cytosol)

18. Propanoyl-CoA: succinate CoA-transferase (PPCSCT), EC 2.8.3.1
   Propanoyl-CoA + Succinate → Succinyl-CoA + Propionate (n-C3:0)  (cytosol)

19. Propionate kinase (PPAKr), EC 2.7.2.15
   ADP C10H12N5O10P2 + Propanoyl phosphate ⇌ ATP C10H12N5O13P3 + Propionate (n-C3:0)  (cytosol)

20. Methylmalonyl-CoA mutase (MMM2), EC 5.4.99.2
   Succinyl-CoA → (R)-Methylmalonyl-CoA  (cytosol)

21. 3-(3-hydroxy-phenyl)propionate hydroxylase (3HPPPNH), EC 1.14.13.127
   3-(3-hydroxy-phenyl)propionate + H+ + NADH + O2 → H2O + NAD+ + 3-(2,3-Dihydroxyphenyl)propanoate  (cytosol)

22. 2,3-dihydroxypheylpropionate 1,2-dioxygenase (HPPPNDO), EC 1.13.11.16
   3-(2,3-Dihydroxyphenyl)propanoate + O2 → 2-Hydroxy-6-oxonona-2,4-diene-1,9-dioate + H+  (cytosol)

23. 2-hydroxy-6-ketonona-2,4-dienedioic acid hydrolase (HKNDDH), EC 3.7.1.14
   H2O + 2-Hydroxy-6-oxonona-2,4-diene-1,9-dioate → Succinate + H+ + 2-Oxopent-4-enoate  (cytosol)

24. Arabinose-5-phosphate isomerase (A5PISO), EC 5.3.1.13
   ru5p-D ⇌ D-Arabinose 5-phosphate  (cytosol)

25. Alpha-amylase (AAMYL)
   1,4-alpha-D-glucan → Maltohexaose  (cytosol)

26. Maltodextrin glucosidase (maltohexaose) (MLTG4), EC 3.2.1.20
   H2O + Maltohexaose → glc-D + Maltopentaose  (cytosol)

27. Xylose isomerase (XYLI2), EC 5.3.1.5
   glc-D ⇌ D-Fructose  (cytosol)

28. Hexokinase (D-fructose:ATP) (HEX7), EC 2.7.1.1, 2.7.1.4
   ATP C10H12N5O13P3 + D-Fructose → ADP C10H12N5O10P2 + H+ + D-Fructose 6-phosphate  (cytosol)

29. Allulose 6-phosphate epimerase (ALLULPE), EC 5.1.3, 5.1.3.-
   Allulose 6-phosphate ⇌ D-Fructose 6-phosphate  (cytosol)

30. D-fructose 6-phosphate phosphatase (F6PP)
   D-Fructose 6-phosphate + H2O → Phosphate + D-Fructose  (cytosol)

31. Mannitol-1-phosphate 5-dehydrogenase (M1PD), EC 1.1.1.17
   D-Mannitol 1-phosphate + NAD+ ⇌ H+ + D-Fructose 6-phosphate + NADH  (cytosol)

32. Mannose-6-phosphate isomerase (MAN6PI), EC 5.3.1.8
   D-Mannose 6-phosphate ⇌ D-Fructose 6-phosphate  (cytosol)

33. Sorbitol-6-phosphate dehydrogenase (SBTPD), EC 1.1.1.140
   NAD+ + D-Sorbitol 6-phosphate ⇌ H+ + D-Fructose 6-phosphate + NADH  (cytosol)

34. Amylomaltase (maltopentaose) (AMALT3), EC 2.4.1.25
   Maltose C12H22O11 + Maltopentaose → Maltohexaose + glc-D  (cytosol)

35. Maltodextrin phosphorylase (maltohexaose) (MLTP2), EC 2.4.1.1
   Maltohexaose + Phosphate ⇌ D-Glucose 1-phosphate + Maltopentaose  (cytosol)

36. Maltodextrin phosphorylase (maltopentaose) (MLTP1), EC 2.4.1.1
   Maltopentaose + Phosphate ⇌ D-Glucose 1-phosphate + Maltotetraose  (cytosol)

37. Maltodextrin phosphorylase (maltoheptaose) (MLTP3), EC 2.4.1.1
   Maltoheptaose + Phosphate ⇌ Maltohexaose + D-Glucose 1-phosphate  (cytosol)

38. Phosphoglucomutase (PGMT), EC 5.4.2.2, 5.4.2.5, 5.4.2.8
   D-Glucose 1-phosphate ⇌ D-Glucose 6-phosphate  (cytosol)

39. Fructoselysine phosphate deglycase (FRULYSDG)
   Fructoselysine Phosphate + H2O ⇌ D-Glucose 6-phosphate + lys-L  (cytosol)

40. Alpha,alpha-trehalose-phosphate synthase (UDP-forming) (TRE6PS), EC 2.4.1.15
   D-Glucose 6-phosphate + UDPglucose → Alpha,alpha'-Trehalose 6-phosphate + H+ + UDP C9H11N2O12P2  (cytosol)

41. Trehalose-6-phosphate hydrolase (TRE6PH), EC 3.2.1.122, 3.2.1.93
   H2O + Alpha,alpha'-Trehalose 6-phosphate → D-Glucose 6-phosphate + glc-D  (cytosol)

42. Trehalose-phosphatase (TRE6PP), EC 3.1.3.12
   H2O + Alpha,alpha'-Trehalose 6-phosphate → Phosphate + Trehalose  (cytosol)

43. Alpha,alpha-trehalase (TREH), EC 3.2.1.28
   H2O + Trehalose → 2 glc-D  (cytosol)

44. UDPglucose--hexose-1-phosphate uridylyltransferase (UGLT), EC 2.7.7.12
   Alpha-D-Galactose 1-phosphate + UDPglucose ⇌ D-Glucose 1-phosphate + UDPgalactose  (cytosol)

45. UDPglucose 4-epimerase (UDPG4E), EC 5.1.3.2
   UDPglucose ⇌ UDPgalactose  (cytosol)

46. Amylomaltase (maltotetraose) (AMALT2), EC 2.4.1.25
   Maltose C12H22O11 + Maltotetraose → glc-D + Maltopentaose  (cytosol)

47. Maltodextrin glucosidase (maltopentaose) (MLTG3), EC 3.2.1.20, 3.2.1.74
   H2O + Maltopentaose → Maltotetraose + glc-D  (cytosol)

48. Alpha-amylase (periplasm) (AAMYLpp)
   1,4-alpha-D-glucan → Maltohexaose  (periplasm)

49. Arbutin 6-phosphate glucohydrolase (AB6PGH), EC 3.2.1.86
   Arbutin 6-phosphate + H2O → D-Glucose 6-phosphate + Hydroquinone  (cytosol)

50. Acetyl-CoA:acetoacetyl-CoA transferase (ACACCT), EC 2.8.3.8, 2.8.3.9
   Acetoacetate + Acetyl-CoA → Acetate + Acetoacetyl-CoA  (cytosol)

51. N-acetylmuramate 6-phosphate hydrolase (ACM6PH), EC 4.2.1.126
   N-acetylmuramate 6-phosphate + H2O → lac-D + N-Acetyl-D-glucosamine 6-phosphate  (cytosol)

52. N-acetylglucosamine-6-phosphate deacetylase (AGDC), EC 3.5.1.25
   N-Acetyl-D-glucosamine 6-phosphate + H2O → Acetate + D-Glucosamine 6-phosphate  (cytosol)

53. Glucosamine-6-phosphate deaminase (G6PDA), EC 3.5.99.6
   D-Glucosamine 6-phosphate + H2O → Ammonium + D-Fructose 6-phosphate  (cytosol)

54. N-acetylmannosamine 6-phosphate epimerase (AMANAPEr), EC 5.1.3.9
   N-Acetyl-D-mannosamine 6-phosphate ⇌ N-Acetyl-D-glucosamine 6-phosphate  (cytosol)

55. N-Acetylneuraminate lyase (ACNML), EC 4.1.3.3
   N-Acetylneuraminate → Pyruvate + N-Acetyl-D-mannosamine  (cytosol)

56. N-acetyl-D-mannosamine kinase (AMANK), EC 2.7.1.60
   N-Acetyl-D-mannosamine + ATP C10H12N5O13P3 → ADP C10H12N5O10P2 + H+ + N-Acetyl-D-mannosamine 6-phosphate  (cytosol)

57. Adenosine hydrolase (ADNUC), EC 3.2.2.1, 3.2.2.7, 3.2.2.8
   Adenosine + H2O → rib-D + Adenine  (cytosol)

58. Ribokinase (RBK), EC 2.7.1.15
   ATP C10H12N5O13P3 + rib-D → ADP C10H12N5O10P2 + H+ + Alpha-D-Ribose 5-phosphate  (cytosol)

59. Phosphopentomutase (PPM), EC 5.4.2, 5.4.2.2, 5.4.2.7
   Alpha-D-Ribose 1-phosphate ⇌ Alpha-D-Ribose 5-phosphate  (cytosol)

60. Ribose 5-phosphate phosphatase (R5PP)
   H2O + Alpha-D-Ribose 5-phosphate → rib-D + Phosphate  (cytosol)

61. Alcohol dehydrogenase (glycerol) (ALCD19), EC 1.1.1.21, 1.1.1.72
   D-Glyceraldehyde + H+ + NADH ⇌ NAD+ + Glycerol  (cytosol)

62. Glycerol dehydrogenase (GLYCDx), EC 1.1.1.6
   Glycerol + NAD+ → H+ + Dihydroxyacetone + NADH  (cytosol)

63. Dihydroxyacetone phosphotransferase (DHAPT), EC 2.7.1.121
   Dihydroxyacetone + Phosphoenolpyruvate → Pyruvate + Dihydroxyacetone phosphate  (cytosol)

64. Glycerol kinase (GLYK), EC 2.7.1.30
   ATP C10H12N5O13P3 + Glycerol → ADP C10H12N5O10P2 + H+ + Glycerol 3-phosphate  (cytosol)

65. Glycerol-3-phosphatase (G3PT), EC 3.1.3.2, 3.1.3.21
   Glycerol 3-phosphate + H2O → Phosphate + Glycerol  (cytosol)

66. Aldehyde dehydrogenase (propanal, NADP) (ALDD3y)
   H2O + NADP+ + Propanal → 2 H+ + NADPH + Propionate (n-C3:0)  (cytosol)

67. Aldehyde dehydrogenase (butanal, NAD) (ALDD4)
   Butanal C4H8O + H2O + NAD+ → Butyrate (n-C4:0) + 2 H+ + NADH  (cytosol)

68. Acetyl-CoA:butyrate-CoA transferase (BUTCT), EC 2.8.3.8
   Acetyl-CoA + Butyrate (n-C4:0) → Acetate + Butanoyl-CoA  (cytosol)

69. Allose kinase (ALLK), EC 2.7.1.55
   all-D + ATP C10H12N5O13P3 → ADP C10H12N5O10P2 + H+ + D-Allose 6-phosphate  (cytosol)

70. Allose 6-phosphate isomerase (ALLPI), EC 5.3.1.6
   D-Allose 6-phosphate ⇌ Allulose 6-phosphate  (cytosol)

71. L-arabinose isomerase (ARAI), EC 5.3.1.4, 5.3.1.5
   arab-L ⇌ rbl-L  (cytosol)

72. L-ribulokinase (L-ribulose) (RBK_L1), EC 2.7.1.16
   ATP C10H12N5O13P3 + rbl-L → ADP C10H12N5O10P2 + H+ + ru5p-L  (cytosol)

73. L-ribulose-phosphate 4-epimerase (RBP4E), EC 5.1.3.4
   ru5p-L ⇌ xu5p-D  (cytosol)

74. Cinnamate dioxygenase (CINNDO), EC 1.14.12.19
   Trans-Cinnamate + H+ + NADH + O2 → NAD+ + Cis-3-(3-carboxyethenyl)-3,5-cyclohexadiene-1,2-diol  (cytosol)

75. 2,3-dihydroxycinnamate dehydrogenase (DHCIND), EC 1.3.1.87
   Cis-3-(3-carboxyethenyl)-3,5-cyclohexadiene-1,2-diol + NAD+ → H+ + 2,3-dihydroxicinnamic acid + NADH  (cytosol)

76. Cytidine hydrolase (CYTDH), EC 3.2.2.3, 3.2.2.8
   Cytidine + H2O → Cytosine + rib-D  (cytosol)

77. 2,3-diaminopropionate amonnia lyase (DAPAL), EC 4.3.1.15
   2,3-diaminopropionate + H2O → Pyruvate + 2 Ammonium  (cytosol)

78. 2,5-diketo-D-gluconate reductase (DKGLCNR1)
   2,5-diketo-D-gluconate + H+ + NADPH → NADP+ + 2-Dehydro-L-gulonate  (cytosol)

79. 2-dehydro-L-gulonate reductase (NADPH) (2DGULRy)
   2-Dehydro-L-gulonate + H+ + NADPH → NADP+ + idon-L  (cytosol)

80. 2,5-diketo-D-gluconate reductase (NADH) (DKGLCNR2x)
   2,5-diketo-D-gluconate + H+ + NADH → 5-Dehydro-D-gluconate + NAD+  (cytosol)

81. L-indonate 5-dehydrogenase (NADP) (IDOND2), EC 1.1.1.264
   5-Dehydro-D-gluconate + H+ + NADPH → NADP+ + idon-L  (cytosol)

82. 2,5-diketo-D-gluconate reductase (NADPH) (DKGLCNR2y), EC 1.1.1, 1.1.1.215
   2,5-diketo-D-gluconate + H+ + NADPH → 5-Dehydro-D-gluconate + NADP+  (cytosol)

83. 2,3 dioxo-L-gulonate reductase (DOGULNR), EC 1.1.1.130
   2,3-Dioxo-L-gulonate + H+ + NADH → 3-Dehydro-L-gulonate + NAD+  (cytosol)

84. 3-keto-L-gulonate kinase (3KGK), EC 2.7.1.53
   3-Dehydro-L-gulonate + ATP C10H12N5O13P3 → ADP C10H12N5O10P2 + H+ + 3-keto-L-gulonate-6-phosphate  (cytosol)

85. 3-keto-L-gulonate 6-phosphate decarboxylase (KG6PDC), EC 4.1.1.85
   3-keto-L-gulonate-6-phosphate + H+ → CO2 + xu5p-L  (cytosol)

86. L-xylulose 5-phosphate 3-epimerase (X5PL3E), EC 5.-.-.-, 5.1.3.22
   xu5p-L → ru5p-L  (cytosol)

87. L-fucose isomerase (FCI), EC 5.3.1.3
   fuc-L ⇌ fcl-L  (cytosol)

88. L-fuculokinase (FCLK), EC 2.7.1.51
   ATP C10H12N5O13P3 + fcl-L → ADP C10H12N5O10P2 + H+ + L-Fuculose 1-phosphate  (cytosol)

89. Beta-fructofuranosidase (FFSD), EC 3.2.1.26
   H2O + Sucrose 6-phosphate → D-Glucose 6-phosphate + D-Fructose  (cytosol)

90. Fructose-1-phosphate kinase (FRUK), EC 2.7.1.56
   ATP C10H12N5O13P3 + D-Fructose 1-phosphate → ADP C10H12N5O10P2 + H+ + D-Fructose 1,6-bisphosphate  (cytosol)

91. Fructoselysine 3-epimerase (FRULYSE)
   Psicoselysine ⇌ Fructoselysine  (cytosol)

92. Fructoselysine Kinase (FRULYSK)
   ATP C10H12N5O13P3 + Fructoselysine → ADP C10H12N5O10P2 + H+ + Fructoselysine Phosphate  (cytosol)

93. Glycerol 2-phosphate phosphatase (periplasmic) (G2PPpp), EC 3.1.3.19
   Glycerol 2-phosphate + H2O → Phosphate + Glycerol  (periplasm)

94. D-galactose 1-phosphatase (GAL1PPpp), EC 3.1.3.94
   Alpha-D-Galactose 1-phosphate + H2O → Phosphate + D-Galactose  (periplasm)

95. Galactarate dehydratase (GALCTD), EC 4.2.1.42
   galct-D → H2O + 5-Dehydro-4-deoxy-D-glucarate  (cytosol)

96. 5-dehydro-4-deoxyglucarate aldolase (GLCRAL), EC 4.1.2.20
   5-Dehydro-4-deoxy-D-glucarate → Pyruvate + 2-Hydroxy-3-oxopropanoate  (cytosol)

97. Hydroxypyruvate isomerase (HPYRI), EC 5.3.1.22
   Hydroxypyruvate ⇌ 2-Hydroxy-3-oxopropanoate  (cytosol)

98. Tartronate semialdehyde reductase (TRSARr), EC 1.1.1, 1.1.1.60
   2-Hydroxy-3-oxopropanoate + H+ + NADH ⇌ NAD+ + (R)-Glycerate  (cytosol)

99. L-galactonate oxidoreductase (GALCTLO), EC 1.1.1.
   galctn-L + NAD+ → H+ + D-Tagaturonate + NADH  (cytosol)

100. Glucuronate isomerase (D-galacturonate) (GUI2), EC 5.3.1.12
   D-Galacturonate ⇌ D-Tagaturonate  (cytosol)

101. Tagaturonate reductase (TAGURr), EC 1.1.1.58
   D-Altronate + NAD+ ⇌ H+ + D-Tagaturonate + NADH  (cytosol)

102. Galactonate dehydratase (GALCTND), EC 4.2.1.140, 4.2.1.6
   galctn-D → 2-Dehydro-3-deoxy-D-galactonate + H2O  (cytosol)

103. 2-dehydro-3-deoxygalactonokinase (DDGALK), EC 2.7.1.178, 2.7.1.58
   2-Dehydro-3-deoxy-D-galactonate + ATP C10H12N5O13P3 → ADP C10H12N5O10P2 + H+ + 2-Dehydro-3-deoxy-D-galactonate 6-phosphate  (cytosol)

104. A-galactosidase (melibiose) (GALS3), EC 3.2.1.22
   H2O + Melibiose C12H22O11 → D-Galactose + glc-D  (cytosol)

105. Galactokinase (GALKr), EC 2.7.1.6
   ATP C10H12N5O13P3 + D-Galactose ⇌ ADP C10H12N5O10P2 + H+ + Alpha-D-Galactose 1-phosphate  (cytosol)

106. Gamma glutamyl putrescine oxidase (GGPTRCO)
   Gamma-glutamyl-putrescine + H2O + O2 → Hydrogen peroxide + Ammonium + Gamma-glutamyl-gamma-butyraldehyde  (cytosol)

107. Gamma-glutamyl-gamma aminobutyric acid dehydrogenase (GGGABADr), EC 1.2.1.-
   Gamma-glutamyl-gamma-butyraldehyde + H2O + NADP+ ⇌ 2 H+ + NADPH + Gamma-glutamyl-gamma aminobutyric acid  (cytosol)

108. Gamma-glutamyl-gamma-aminobutyric acid hydrolase (GGGABAH), EC 3.5.1.94
   Gamma-glutamyl-gamma aminobutyric acid + H2O → glu-L + 4-Aminobutanoate  (cytosol)

109. Glucarate dehydratase (GLCRD), EC 4.2.1.40
   D-Glucarate → H2O + 5-Dehydro-4-deoxy-D-glucarate  (cytosol)

110. Galactitol-1-phosphate dehydrogenase (GLTPD), EC 1.1.1.251, 1.1.1.
   Galactitol 1-phosphate + NAD+ ⇌ H+ + tag6p-D + NADH  (cytosol)

111. Phosphofructokinase (PFK_2), EC 2.7.1.11, 2.7.1.144, 2.7.1.56
   ATP C10H12N5O13P3 + tag6p-D → tagdp-D + ADP C10H12N5O10P2 + H+  (cytosol)

112. Glucuronate isomerase (D-glucuronate) (GUI1), EC 5.3.1.12
   D-Glucuronate ⇌ D-Fructuronate  (cytosol)

113. Mannonate oxidoreductase (MANAO), EC 1.1.1.57
   D-Mannonate + NAD+ ⇌ H+ + D-Fructuronate + NADH  (cytosol)

114. Hydroxypyruvate reductase (NADH) (HPYRRx), EC 1.1.1.26, 1.1.1.29, 1.1.1.81
   H+ + Hydroxypyruvate + NADH → NAD+ + (R)-Glycerate  (cytosol)

115. Hydroxypyruvate reductase (NADPH) (HPYRRy), EC 1.1.1, 1.1.1.79, 1.1.1.81
   H+ + Hydroxypyruvate + NADPH → NADP+ + (R)-Glycerate  (cytosol)

116. Acetyl-CoA:hexanoate-CoA transferase (HXCT), EC 2.8.3.8
   Acetyl-CoA + Hexanoate (n-C6:0) → Acetate + Hexanoyl-CoA (n-C6:0CoA)  (cytosol)

117. B-galactosidase (LACZ), EC 3.2.1.108, 3.2.1.23
   H2O + Lactose C12H22O11 → D-Galactose + glc-D  (cytosol)

118. B-galactosidase (LACZpp), EC 3.2.1.108, 3.2.1.23
   H2O + Lactose C12H22O11 → glc-D + D-Galactose  (periplasm)

119. Lyxose isomerase (LYXI), EC 5.3.1.-
   lyx-L → xylu-L  (cytosol)

120. L-xylulokinase (XYLK2), EC 2.7.1.53
   ATP C10H12N5O13P3 + xylu-L → ADP C10H12N5O10P2 + H+ + xu5p-L  (cytosol)

121. Malate decarboxylating oxidoreductase (decarboxylating) (MALDDH), EC 1.1.1.83
   mal-D + NAD+ → Pyruvate + CO2 + NADH  (cytosol)

122. 2-O-alpha-mannosyl-6-phosphate-D-glycerate hydrolase (MANPGH), EC 3.2.1.170
   H2O + 2(alpha-D-Mannosyl-6-phosphate)-D-glycerate → D-Mannose 6-phosphate + (R)-Glycerate  (cytosol)

123. Mannose 6-phosphate phosphatase (MN6PP)
   H2O + D-Mannose 6-phosphate → Phosphate + D-Mannose  (cytosol)

124. Hexokinase (D-mannose:ATP) (HEX4), EC 2.7.1.1, 2.7.1.7
   ATP C10H12N5O13P3 + D-Mannose → ADP C10H12N5O10P2 + H+ + D-Mannose 6-phosphate  (cytosol)

125. Phosphomannomutase (PMANM), EC 5.4.2.8
   D-Mannose 1-phosphate ⇌ D-Mannose 6-phosphate  (cytosol)

126. Maltodextrin glucosidase (maltotriose) (MLTG1), EC 3.2.1.20
   H2O + Maltotriose C18H32O16 → glc-D + Maltose C12H22O11  (cytosol)

127. Maltose O-acetyltransferase (MALTATr), EC 2.3.1.79
   Acetyl-CoA + Maltose C12H22O11 ⇌ Acetyl-maltose + CoA  (cytosol)

128. Maltodextrin glucosidase (maltoheptaose) (MLTG5), EC 3.2.1.20
   H2O + Maltoheptaose → Maltohexaose + glc-D  (cytosol)

129. Methylmalonyl-CoA decarboxylase (MMCD), EC 4.1.1.41, 4.1.1.9
   H+ + (S)-Methylmalonyl-CoA → CO2 + Propanoyl-CoA  (cytosol)

130. 2-methylcitrate synthase (MCITS), EC 2.3.3.5
   H2O + Oxaloacetate + Propanoyl-CoA → H+ + 2-Methylcitrate + CoA  (cytosol)

131. 2-methylcitrate dehydratase (MCITD), EC 4.2.1.79
   2-Methylcitrate → H2O + Cis-2-Methylaconitate  (cytosol)

132. Phosphate acetyltransferase (PTA2), EC 2.3.1.222, 2.3.1.8
   Phosphate + Propanoyl-CoA → Propanoyl phosphate + CoA  (cytosol)

133. D-mannonate hydrolyase (MNNH), EC 4.2.1.8
   D-Mannonate → 2-Dehydro-3-deoxy-D-gluconate + H2O  (cytosol)

134. 2-dehydro-3-deoxygluconokinase (DDGLK), EC 2.7.1.178, 2.7.1.45
   2-Dehydro-3-deoxy-D-gluconate + ATP C10H12N5O13P3 → ADP C10H12N5O10P2 + 2-Dehydro-3-deoxy-D-gluconate 6-phosphate + H+  (cytosol)

135. 2-Oxobutanoate formate lyase (OBTFL), EC 2.3.1, 2.3.1.54
   2-Oxobutanoate + CoA → Propanoyl-CoA + Formate  (cytosol)

136. Phenylacetate-CoA ligase (PACCOAL), EC 6.2.1.30
   ATP C10H12N5O13P3 + CoA + Phenylacetic acid → Diphosphate + AMP C10H12N5O7P + Phenylacetyl-CoA  (cytosol)

137. Phosphoglycolate phosphatase (PGLYCP), EC 3.1.3.18
   2-Phosphoglycolate + H2O → Phosphate + Glycolate C2H3O3  (cytosol)

138. Glycolate oxidase (GLYCTO2)
   Glycolate C2H3O3 + Ubiquinone-8 → Glyoxylate + Ubiquinol-8  (cytosol)

139. Glycolate oxidase (GLYCTO3)
   Glycolate C2H3O3 + Menaquinone 8 → Menaquinol 8 + Glyoxylate  (cytosol)

140. Glycolate oxidase (GLYCTO4)
   2-Demethylmenaquinone 8 + Glycolate C2H3O3 → 2-Demethylmenaquinol 8 + Glyoxylate  (cytosol)

141. Phytase (periplasm) (PHYTSpp)
   6 H2O + Myo-Inositol hexakisphosphate → 6 Phosphate + Myo-Inositol  (periplasm)

142. Phosphopentomutase 2 (deoxyribose) (PPM2), EC 5.4.2.7
   2-Deoxy-D-ribose 1-phosphate ⇌ 2-Deoxy-D-ribose 5-phosphate  (cytosol)

143. Deoxyribose-phosphate aldolase (DRPA), EC 4.1.2.4
   2-Deoxy-D-ribose 5-phosphate → Acetaldehyde + Glyceraldehyde 3-phosphate  (cytosol)

144. Phenylpropanoate Dioxygenase (PPPNDO), EC 1.14.12.19
   H+ + NADH + O2 + Phenylpropanoate → Cis-3-(3-carboxyethyl)-3,5-cyclohexadiene-1,2-diol + NAD+  (cytosol)

145. 2,3-dihydroxyphenylpropionate dehydrogenase (DHPPD), EC 1.3.1.87
   Cis-3-(3-carboxyethyl)-3,5-cyclohexadiene-1,2-diol + NAD+ → H+ + 3-(2,3-Dihydroxyphenyl)propanoate + NADH  (cytosol)

146. Ribose 5-phosphate phosphatase (R5PPpp)
   H2O + Alpha-D-Ribose 5-phosphate → Phosphate + rib-D  (periplasm)

147. L-rhamnose isomerase (RMI), EC 5.3.1.14
   L-Rhamnose ⇌ L-Rhamnulose  (cytosol)

148. Rhamnulokinase (RMK), EC 2.7.1.5
   ATP C10H12N5O13P3 + L-Rhamnulose → ADP C10H12N5O10P2 + H+ + L-Rhamnulose 1-phosphate  (cytosol)

149. L(+)-tartrate dehydratase (TARTD), EC 4.2.1.32
   tartr-L → H2O + Oxaloacetate  (cytosol)

150. Taurine dioxygenase (TAUDO), EC 1.14.11.17
   2-Oxoglutarate + O2 + Taurine C2H7NO3S → Sulfite + CO2 + Succinate + H+ + Aminoacetaldehyde  (cytosol)

151. Alpha,alpha-trehalase (periplasm) (TREHpp), EC 3.2.1.28
   H2O + Trehalose → 2 glc-D  (periplasm)

152. UDP-N-acetyl-D-galactosamine pyrophosphohydrolase (periplasm) (UACGALPpp), EC 3.6.1.45
   H2O + UDP-N-acetyl-D-galactosamine → UMP C9H11N2O9P + N-Acetyl-D-galactosamine 1-phosphate + 2 H+  (periplasm)

153. N-acetyl-D-galactosamine 1-phosphatase (periplasm) (ACGAL1PPpp), EC 3.1.3.10
   N-Acetyl-D-galactosamine 1-phosphate + H2O → N-Acetyl-D-galactosamine + Phosphate  (periplasm)

154. UDP-N-acetyl-D-glucosamine pyrophosphohydrolase (periplasm) (UACGAMPpp), EC 3.6.1.45
   H2O + UDP-N-acetyl-D-glucosamine → UMP C9H11N2O9P + N-Acetyl-D-glucosamine 1-phosphate + 2 H+  (periplasm)

155. N-acetyl-D-glucosamine 1-phosphatase (periplasm) (ACGAM1PPpp), EC 3.1.3.10
   N-Acetyl-D-glucosamine 1-phosphate + H2O → Phosphate + N-Acetyl-D-glucosamine  (periplasm)

156. UDPglucose pyrophosphohydrolase (UDPGPpp), EC 3.6.1.45, 3.6.1.8, 3.6.1.9
   H2O + UDPglucose → UMP C9H11N2O9P + D-Glucose 1-phosphate + 2 H+  (periplasm)

157. UDP-D-glucuronate pyrophosphohydrolase (periplasm) (UGLCURPpp)
   H2O + UDP-D-glucuronate → UMP C9H11N2O9P + D-Glucuronate 1-phosphate + 2 H+  (periplasm)

158. Glucuronate 1-phosphate phosphatase (periplasm) (GUR1PPpp)
   D-Glucuronate 1-phosphate + H2O → D-Glucuronate + Phosphate  (periplasm)

159. Ureidoglycolate dehydrogenase (URDGLYCD), EC 1.1.1.154, 1.1.1.350
   NAD+ + (-)-Ureidoglycolate → H+ + Oxalureate + NADH  (cytosol)

160. Uridine hydrolase (URIH), EC 3.2.2.3
   H2O + Uridine → rib-D + Uracil  (cytosol)

161. Xylose isomerase (XYLI1), EC 5.3.1.5
   xyl-D ⇌ xylu-D  (cytosol)

162. Xylulokinase (XYLK), EC 2.7.1.17
   ATP C10H12N5O13P3 + xylu-D → ADP C10H12N5O10P2 + H+ + xu5p-D  (cytosol)